Glycerolipid metabolism in Vibrio cholerae serotype O1 (strain ATCC 39541 / Ogawa 395 / O395)
Subsystem of Path2Models BMID000000142214, a genome-scale metabolic model of Vibrio cholerae serotype O1 (strain ATCC 39541 / Ogawa 395 / O395). It holds 11 reactions and 20 genes.
The model assigns no subsystems; reactions are grouped by the KEGG pathway of their KEGG reaction, so a group may be only a fragment of its pathway. Arrows are two-way because the pipeline did not curate directions.

1. ATP:(R)-glycerate 3-phosphotransferase (MNXR2756_i), EC 2.7.1.31
   H(+) + 3-phospho-D-glycerate + ADP <=> D-glycerate + ATP  (intracellular)
   Genes: VC395_A0928

2. D-Glyceraldehyde:NAD+ oxidoreductase (MNXR2740_i), EC 1.2.1.3
   H2O + D-glyceraldehyde + NAD(+) <=> 2 H(+) + NADH(2-) + D-glycerate  (intracellular)
   Genes: VC395_0836 or VC395_1934 or MetaCyc_GI4W_444_MONOMER or MetaCyc_GI4W_1501_MONOMER or MetaCyc_GI4W_3040_MONOMER

3. Digalactosyl-diacylglycerol galactohydrolase (MNXR36039_i), EC 3.2.1.22
   3-[alpha-D-galactosyl-(1->6)-beta-D-galactosyl]-1,2-diacyl-sn-glycerol + H2O <=> D-galactopyranose + 1,2-diacyl-3-beta-D-galactosyl-sn-glycerol  (intracellular)
   Genes: VC395_1808

4. triacylglycerol acylhydrolase (MNXR32817_i), EC 3.1.1.3, 3.1.1.34, 3.1.1.79
   H2O + a triacylglycerol <=> H(+) + 1,2-diacyl-sn-glycerol + fatty acid anion  (intracellular)
   Genes: MetaCyc_GI4W_3866_MONOMER

5. ATP:1,2-diacylglycerol 3-phosphotransferase (MNXR1417_i), EC 2.7.1.107
   H(+) + a 1,2-diacylglycerol-3-phosphate + ADP <=> ATP + 1,2-diacyl-sn-glycerol  (intracellular)
   Genes: VC395_A0598 or MetaCyc_GI4W_3516_MONOMER

6. 1,2-diacyl-sn-glycerol 3-phosphate phosphohydrolase (MNXR4097_i), EC 3.1.3.4, 3.1.3.81
   1,2-diacyl-sn-glycerol + phosphate <=> a 1,2-diacylglycerol-3-phosphate + H2O  (intracellular)
   Genes: VC395_A0598

7. acyl-CoA:1-acyl-sn-glycerol-3-phosphate 2-O-acyltransferase (MNXR7806_i), EC 2.3.1.51
   a 1,2-diacylglycerol-3-phosphate + CoA <=> 1-acyl-sn-glycerol 3-phosphate + acyl-CoA  (intracellular)
   Genes: VC395_2627 or MetaCyc_GI4W_2155_MONOMER

8. acyl-CoA:sn-glycerol-3-phosphate 1-O-acyltransferase (MNXR6027_i), EC 2.3.1.15
   CoA + 1-acyl-sn-glycerol 3-phosphate <=> acyl-CoA + sn-glycerol 3-phosphate(2-)  (intracellular)
   Genes: VC395_0087 or VC395_0540 or VC395_2139 or MetaCyc_GI4W_168_MONOMER or MetaCyc_GI4W_1695_MONOMER or MetaCyc_GI4W_2466_MONOMER

9. ATP:glycerol 3-phosphotransferase (MNXR2771_i), EC 2.7.1.30
   H(+) + sn-glycerol 3-phosphate(2-) + ADP <=> ATP + alditol  (intracellular)
   Genes: VC395_A0569 or MetaCyc_GI4W_3545_MONOMER

10. sn-glycerol-3-phosphate phosphohydrolase (MNXR2452_i), EC 3.1.3.21
   H2O + sn-glycerol 3-phosphate(2-) <=> alditol + phosphate  (intracellular)
   Genes: VC395_A0569

11. 1-acylglycerol acylhydrolase (MNXR26352_i), EC 3.1.1.23, 3.1.1.79
   H2O + a monoacylglycerol <=> H(+) + fatty acid anion + alditol  (intracellular)

Genes: VC395_A0928, VC395_2627, MetaCyc_GI4W_2155_MONOMER, VC395_0087, VC395_0540, VC395_2139, MetaCyc_GI4W_168_MONOMER, MetaCyc_GI4W_1695_MONOMER, MetaCyc_GI4W_2466_MONOMER, VC395_A0569, MetaCyc_GI4W_3545_MONOMER, VC395_0836, VC395_1934, MetaCyc_GI4W_444_MONOMER, MetaCyc_GI4W_1501_MONOMER, MetaCyc_GI4W_3040_MONOMER, VC395_1808, VC395_A0598, MetaCyc_GI4W_3516_MONOMER, MetaCyc_GI4W_3866_MONOMER